One subsystem of L_lactis_3A (DriesClose/Validation-PaRMMoSaHN), a genome-scale metabolic model of an organism or community that the file does not name: 19 reactions and 3 genes.

reaction | equation | compartment | EC | gene rule | PMID
ATP:NAD+ 2'-phosphotransferase | ATP + NAD → H+ + ADP + NADP | cytosol | 2.7.1.23 | EABAIN_02040 | -
ATP:NADH 2'-phosphotransferase | ATP + NADH → H+ + ADP + NADPH | cytosol | 2.7.1.86, 2.7.1.96 | EABAIN_02040 | -
Isocitrate:NADP+ oxidoreductase (decarboxylating) | NADP + Isocitrate → CO2 + 2-Oxoglutarate + NADPH | cytosol | 1.1.1.42 | EABAIN_03355 | -
Acetaldehyde:NADP+ oxidoreductase | H2O + NADP + Acetaldehyde → 2 H+ + NADPH + Acetate | cytosol | 1.2.1.4 | - | -
D-glucose-6-phosphate:NADP+ 1-oxidoreductase | NADP + D-glucose-6-phosphate ⇌ H+ + NADPH + 6-phospho-D-glucono-1-5-lactone | cytosol | 1.1.1.49 | EABAIN_12195 | -
beta-D-Glucose-6-phosphate:NADP+ 1-oxoreductase | NADP + beta-D-Glucose 6-phosphate ⇌ H+ + NADPH + 6-phospho-D-glucono-1-5-lactone | cytosol | 1.1.1.49 | EABAIN_12195 | -
D-glucose-6-phosphate:NADP+ 1-oxidoreductase | NADP + 6-O-phosphonato-alpha-D-glucopyranose ⇌ H+ + NADPH + 6-phospho-D-glucono-1-5-lactone | cytosol | 1.1.1.49 | EABAIN_12195 | -
Isocitrate:NADP+ oxidoreductase (decarboxylating) | NADP + Isocitrate ⇌ H+ + NADPH + Oxalosuccinate | cytosol | 1.1.1.42 | EABAIN_03355 | -
oxalosuccinate carboxy-lyase (2-oxoglutarate-forming) | H+ + Oxalosuccinate → CO2 + 2-Oxoglutarate | cytosol | 1.1.1.42 | EABAIN_03355 | -
Isocitrate:NADP+ oxidoreductase | NADP + D-threo-Isocitric acid ⇌ H+ + NADPH + Oxalosuccinate | cytosol | 1.1.1.42 | EABAIN_03355 | -
Isocitrate:NADP+ oxidoreductase | NADP + D-erythro-Isocitric acid ⇌ H+ + NADPH + Oxalosuccinate | cytosol | 1.1.1.42 | EABAIN_03355 | -
6-Oxohexanoate:NADP oxidoreductase | H2O + NADP + 6-Oxohexanoate ⇌ 2 H+ + NADPH + Adipate | cytosol | 1.2.1.4 | - | -
NAD kinase (GTP) | NAD + GTP → H+ + NADP + GDP | cytosol | 2.7.1.23 | EABAIN_02040 | -
NAD kinase (dATP) | NAD + dATP → H+ + NADP + dADP | cytosol | 2.7.1.23 | EABAIN_02040 | -
NAD kinase (dGTP) | NAD + dGTP → H+ + NADP + dGDP | cytosol | 2.7.1.23 | EABAIN_02040 | -
NAD kinase (dCTP) | NAD + dCTP → H+ + NADP + dCDP | cytosol | 2.7.1.23 | EABAIN_02040 | -
NAD kinase (dTTP) | NAD + TTP → H+ + NADP + dTDP | cytosol | 2.7.1.23 | EABAIN_02040 | -
Isocitrate:NADP+ oxidoreductase (decarboxylating) | NADP + D-threo-Isocitric acid → CO2 + 2-Oxoglutarate + NADPH | cytosol | 1.1.1.42 | EABAIN_03355 | -
Isocitrate:NADP+ oxidoreductase (decarboxylating) | NADP + D-erythro-Isocitric acid → CO2 + 2-Oxoglutarate + NADPH | cytosol | 1.1.1.42 | EABAIN_03355 | -

Subsystem: NAD/NADP-NADH/NADPH cytosolic interconversion (yeast)